modelKMX_PHO (edkerk/pcSecYeastSpecies): Reactions with no subsystem (part 32 of 106)
Organism: an organism or community that the file does not name
17128 reactions and 738 genes.

6875. r_KLMA_60180_subunit_degradation
   769 ATP + 769 H2O + KLMA 60180 subunit → 769 H+ + 769 ADP + 769 phosphate + 48 L-glycine + 52 L-serine + 35 L-glutamate + 24 L-glutamine + 27 L-aspartate + 47 L-alanine + 24 L-asparagine + 23 L-arginine + 34 L-threonine + 9 L-cysteine + 9 L-tryptophan + 15 L-methionine + 56 L-leucine + 35 L-valine + 45 L-isoleucine + 25 L-lysine + 22 L-proline + 7 L-histidine + 41 L-phenylalanine + 15 L-tyrosine  (cytoplasm)

6876. KLMA 60180 M9 cycle accumulation
   KLMA_60180_M9_misf → KLMA_60180_M9_misf2  (endoplasmic reticulum)

6877. KLMA 60180 M8 GLNG Golgi N linked glycosylation I sec Och1p complex
   GDP-alpha-D-mannose[Golgi] + KLMA 60180 M8[Golgi] → GDP[Golgi] + KLMA 60180 M8 GNG G1[Golgi]  (Golgi)

6878. KLMA 60180 M8 GLNG Golgi N linked glycosylation II sec MPOLI complex
   GDP-alpha-D-mannose[Golgi] + KLMA 60180 M8 GNG G1[Golgi] → GDP[Golgi] + KLMA 60180 M8 GNG G2[Golgi]  (Golgi)

6879. KLMA 60180 M8 GLNG Golgi N linked glycosylation III sec MPoLII complex
   7.8 GDP-alpha-D-mannose[Golgi] + KLMA 60180 M8 GNG G2[Golgi] → 7.8 GDP[Golgi] + KLMA 60180 M8 GNG G3[Golgi]  (Golgi)

6880. KLMA 60180 M8 GLNG Golgi N linked glycosylation II sec Mnn1p Mnn2p Mnn5p complex
   GDP-alpha-D-mannose[Golgi] + KLMA 60180 M8 GNG G3[Golgi] → GDP[Golgi] + KLMA 60180 M8 GNG G4[Golgi]  (Golgi)

6881. KLMA_60180_M8_GNG_G4 Mature
   KLMA 60180 M8 GNG G4[Golgi] → KLMA 60180 M8 GNG G4 mature[Golgi]  (Golgi)

6882. KLMA 60181 M9 ERAD2B
   KLMA_60181_M9_misf → KLMA_60181_M9_misf_G1  (endoplasmic reticulum)

6883. KLMA 60181 M9 GPImisfoldII
   KLMA_60181_M9_misf_G3 → KLMA_60181_M9_misf_G4  (endoplasmic reticulum)

6884. KLMA_60181_M9_Survaliancecplx formation of misfoled protein_Yos9p_Hrd3p_Hrd1p_Usa1p_Der1p
   KLMA_60181_M9_misf_G4 → KLMA_60181_M9_misf_G5  (endoplasmic reticulum)

6885. KLMA_60181_degradation_misfolding_c
   KLMA 60181 misfolding → KLMA 60181 subunit  (cytoplasm)

6886. r_KLMA_60181_subunit_degradation
   577 ATP + 577 H2O + KLMA 60181 subunit → 577 H+ + 577 ADP + 577 phosphate + 32 L-glycine + 31 L-serine + 19 L-glutamate + 17 L-glutamine + 32 L-aspartate + 46 L-alanine + 25 L-asparagine + 12 L-arginine + 29 L-threonine + 7 L-cysteine + 3 L-tryptophan + 10 L-methionine + 40 L-leucine + 40 L-valine + 28 L-isoleucine + 31 L-lysine + 13 L-proline + 5 L-histidine + 17 L-phenylalanine + 8 L-tyrosine  (cytoplasm)

6887. KLMA 60181 M9 cycle accumulation
   KLMA_60181_M9_misf → KLMA_60181_M9_misf2  (endoplasmic reticulum)

6888. KLMA 60181 M8 GLNG Golgi N linked glycosylation I sec Och1p complex
   4 GDP-alpha-D-mannose[Golgi] + KLMA 60181 M8[Golgi] → 4 GDP[Golgi] + KLMA 60181 M8 GNG G1[Golgi]  (Golgi)

6889. KLMA 60181 M8 GLNG Golgi N linked glycosylation II sec MPOLI complex
   4 GDP-alpha-D-mannose[Golgi] + KLMA 60181 M8 GNG G1[Golgi] → 4 GDP[Golgi] + KLMA 60181 M8 GNG G2[Golgi]  (Golgi)

6890. KLMA 60181 M8 GLNG Golgi N linked glycosylation III sec MPoLII complex
   31.2 GDP-alpha-D-mannose[Golgi] + KLMA 60181 M8 GNG G2[Golgi] → 31.2 GDP[Golgi] + KLMA 60181 M8 GNG G3[Golgi]  (Golgi)

6891. KLMA 60181 M8 GLNG Golgi N linked glycosylation II sec Mnn1p Mnn2p Mnn5p complex
   4 GDP-alpha-D-mannose[Golgi] + KLMA 60181 M8 GNG G3[Golgi] → 4 GDP[Golgi] + KLMA 60181 M8 GNG G4[Golgi]  (Golgi)

6892. KLMA_60181_M8_GNG_G4 Mature
   KLMA 60181 M8 GNG G4[Golgi] → KLMA 60181 M8 GNG G4 mature[Golgi]  (Golgi)

6893. KLMA 60187 OG M1 M9 ERAD2B
   KLMA_60187_OG_M1_M9_misf → KLMA_60187_OG_M1_M9_misf_G1  (endoplasmic reticulum)

6894. KLMA 60187 OG M1 M9 GPImisfoldII
   KLMA_60187_OG_M1_M9_misf_G3 → KLMA_60187_OG_M1_M9_misf_G4  (endoplasmic reticulum)

6895. KLMA_60187_OG_M1_M9_Survaliancecplx formation of misfoled protein_Yos9p_Hrd3p_Hrd1p_Usa1p_Der1p
   KLMA_60187_OG_M1_M9_misf_G4 → KLMA_60187_OG_M1_M9_misf_G5  (endoplasmic reticulum)

6896. KLMA_60187_degradation_misfolding_c
   KLMA 60187 misfolding → KLMA 60187 subunit  (cytoplasm)

6897. r_KLMA_60187_subunit_degradation
   785 ATP + 785 H2O + KLMA 60187 subunit → 785 H+ + 785 ADP + 785 phosphate + 41 L-glycine + 19 L-serine + 37 L-glutamate + 18 L-glutamine + 52 L-aspartate + 22 L-alanine + 47 L-asparagine + 11 L-arginine + 46 L-threonine + 5 L-cysteine + 9 L-tryptophan + 20 L-methionine + 43 L-leucine + 57 L-valine + 30 L-isoleucine + 39 L-lysine + 31 L-proline + 21 L-histidine + 29 L-phenylalanine + 28 L-tyrosine  (cytoplasm)

6898. KLMA 60187 OG M1 M9 cycle accumulation
   KLMA_60187_OG_M1_M9_misf → KLMA_60187_OG_M1_M9_misf2  (endoplasmic reticulum)

6899. KLMA 60187 OG M1 M8 GLNG Golgi N linked glycosylation I sec Och1p complex
   10 GDP-alpha-D-mannose[Golgi] + KLMA 60187 OG M1 M8[Golgi] → 10 GDP[Golgi] + KLMA 60187 OG M1 M8 GNG G1[Golgi]  (Golgi)

6900. KLMA 60187 OG M1 M8 GLNG Golgi N linked glycosylation II sec MPOLI complex
   10 GDP-alpha-D-mannose[Golgi] + KLMA 60187 OG M1 M8 GNG G1[Golgi] → 10 GDP[Golgi] + KLMA 60187 OG M1 M8 GNG G2[Golgi]  (Golgi)

6901. KLMA 60187 OG M1 M8 GLNG Golgi N linked glycosylation III sec MPoLII complex
   78 GDP-alpha-D-mannose[Golgi] + KLMA 60187 OG M1 M8 GNG G2[Golgi] → 78 GDP[Golgi] + KLMA 60187 OG M1 M8 GNG G3[Golgi]  (Golgi)

6902. KLMA 60187 OG M1 M8 GLNG Golgi N linked glycosylation II sec Mnn1p Mnn2p Mnn5p complex
   10 GDP-alpha-D-mannose[Golgi] + KLMA 60187 OG M1 M8 GNG G3[Golgi] → 10 GDP[Golgi] + KLMA 60187 OG M1 M8 GNG G4[Golgi]  (Golgi)

6903. KLMA 60187 OG M1 M8 GNG G4 GLOG Golgi O linked manosylation I sec Kre2p ktr1p ktr3p complex
   3 GDP-alpha-D-mannose[Golgi] + KLMA 60187 OG M1 M8 GNG G4[Golgi] → 3 GDP[Golgi] + KLMA 60187 OG M1 M8 GNG G4 GOG G1[Golgi]  (Golgi)

6904. KLMA 60187 OG M1 M8 GNG G4 GLOG Golgi O linked manosylation II sec Mnn1p complex
   2 GDP-alpha-D-mannose[Golgi] + KLMA 60187 OG M1 M8 GNG G4 GOG G1[Golgi] → 2 GDP[Golgi] + KLMA 60187 OG M1 M8 GNG G4 GOG G2[Golgi]  (Golgi)

6905. KLMA_60187_OG_M1_M8_GNG_G4_GOG_G2 Mature
   KLMA 60187 OG M1 M8 GNG G4 GOG G2[Golgi] → KLMA 60187 OG M1 M8 GNG G4 GOG G2 mature[Golgi]  (Golgi)

6906. KLMA_60192_ERAD2B
   KLMA_60192_misf → KLMA_60192_misf_G1  (endoplasmic reticulum)

6907. KLMA_60192_ER no real function3
   KLMA_60192_misf_G1 → KLMA_60192_misf_G2  (endoplasmic reticulum)

6908. KLMA_60192_ER no real function4
   KLMA_60192_misf_G2 → KLMA_60192_misf_G3  (endoplasmic reticulum)

6909. KLMA 60192 GPImisfoldII
   KLMA_60192_misf_G3 → KLMA_60192_misf_G4  (endoplasmic reticulum)

6910. KLMA_60192_Survaliancecplx formation of misfoled protein_Yos9p_Hrd3p_Hrd1p_Usa1p_Der1p
   KLMA_60192_misf_G4 → KLMA_60192_misf_G5  (endoplasmic reticulum)

6911. KLMA 60192 ERAD sec Dsk2p Rad23p Uba1p complex
   KLMA 60192 misf G6 → KLMA 60192 misfolding  (cytoplasm)

6912. KLMA_60192_degradation_misfolding_c
   KLMA 60192 misfolding → KLMA 60192 subunit  (cytoplasm)

6913. r_KLMA_60192_subunit_degradation
   1131 ATP + 1131 H2O + KLMA 60192 subunit → 1131 H+ + 1131 ADP + 1131 phosphate + 50 L-glycine + 73 L-serine + 62 L-glutamate + 30 L-glutamine + 46 L-aspartate + 49 L-alanine + 42 L-asparagine + 37 L-arginine + 38 L-threonine + 8 L-cysteine + 14 L-tryptophan + 32 L-methionine + 97 L-leucine + 63 L-valine + 61 L-isoleucine + 40 L-lysine + 25 L-proline + 23 L-histidine + 51 L-phenylalanine + 30 L-tyrosine  (cytoplasm)

6914. KLMA_60192_cycle_accumulation
   KLMA_60192_misf → KLMA_60192_misf2  (endoplasmic reticulum)

6915. KLMA_60192 Mature
   KLMA_60192[Golgi] → KLMA 60192 mature[Golgi]  (Golgi)

6916. KLMA_60198_ERAD2B
   KLMA_60198_misf → KLMA_60198_misf_G1  (endoplasmic reticulum)

6917. KLMA_60198_ER no real function3
   KLMA_60198_misf_G1 → KLMA_60198_misf_G2  (endoplasmic reticulum)

6918. KLMA_60198_ER no real function4
   KLMA_60198_misf_G2 → KLMA_60198_misf_G3  (endoplasmic reticulum)

6919. KLMA 60198 GPImisfoldII
   KLMA_60198_misf_G3 → KLMA_60198_misf_G4  (endoplasmic reticulum)

6920. KLMA 60198 sec Cue1p Ubc6p Ubc7p Hrd1p Hrd3p Der1p complex
   KLMA_60198_misf_G4 → KLMA_60198_misf_G5  (endoplasmic reticulum)

6921. KLMA_60198_ERADM2_sec_Cue1p_Ubc6p_Ubc7p_Doa10p_complex
   KLMA_60198_misf_G4 → KLMA_60198_misf_G5  (endoplasmic reticulum)

6922. KLMA 60198 ERAD sec Dsk2p Rad23p Uba1p complex
   KLMA 60198 misf G6 → KLMA 60198 misfolding  (cytoplasm)

6923. KLMA_60198_degradation_misfolding_c
   KLMA 60198 misfolding → KLMA 60198 subunit  (cytoplasm)

6924. r_KLMA_60198_subunit_degradation
   63 ATP + 63 H2O + KLMA 60198 subunit → 63 H+ + 63 ADP + 63 phosphate + 5 L-glycine + L-glutamate + 3 L-glutamine + 3 L-alanine + L-asparagine + L-arginine + L-threonine + L-cysteine + L-methionine + 4 L-leucine + 6 L-valine + 8 L-isoleucine + 7 L-lysine + 2 L-proline + L-histidine + 2 L-phenylalanine + 3 L-tyrosine  (cytoplasm)

6925. KLMA_60198_cycle_accumulation
   KLMA_60198_misf → KLMA_60198_misf2  (endoplasmic reticulum)

6926. KLMA_60198 Mature
   KLMA_60198[Golgi] → KLMA 60198 mature[Golgi]  (Golgi)

6927. KLMA_60221_ERAD2B
   KLMA_60221_misf → KLMA_60221_misf_G1  (endoplasmic reticulum)

6928. KLMA_60221_ER no real function3
   KLMA_60221_misf_G1 → KLMA_60221_misf_G2  (endoplasmic reticulum)

6929. KLMA_60221_ER no real function4
   KLMA_60221_misf_G2 → KLMA_60221_misf_G3  (endoplasmic reticulum)

6930. KLMA 60221 GPImisfoldII
   KLMA_60221_misf_G3 → KLMA_60221_misf_G4  (endoplasmic reticulum)

6931. KLMA_60221_Survaliancecplx formation of misfoled protein_Yos9p_Hrd3p_Hrd1p_Usa1p_Der1p
   KLMA_60221_misf_G4 → KLMA_60221_misf_G5  (endoplasmic reticulum)

6932. KLMA 60221 ERAD sec Dsk2p Rad23p Uba1p complex
   KLMA 60221 misf G6 → KLMA 60221 misfolding  (cytoplasm)

6933. KLMA_60221_degradation_misfolding_c
   KLMA 60221 misfolding → KLMA 60221 subunit  (cytoplasm)

6934. r_KLMA_60221_subunit_degradation
   744 ATP + 744 H2O + KLMA 60221 subunit → 744 H+ + 744 ADP + 744 phosphate + 50 L-glycine + 46 L-serine + 21 L-glutamate + 12 L-glutamine + 18 L-aspartate + 48 L-alanine + 24 L-asparagine + 21 L-arginine + 32 L-threonine + 15 L-cysteine + 15 L-tryptophan + 7 L-methionine + 54 L-leucine + 49 L-valine + 47 L-isoleucine + 22 L-lysine + 22 L-proline + 10 L-histidine + 34 L-phenylalanine + 27 L-tyrosine  (cytoplasm)

6935. KLMA_60221_cycle_accumulation
   KLMA_60221_misf → KLMA_60221_misf2  (endoplasmic reticulum)

6936. KLMA_60221 Mature
   KLMA_60221[Golgi] → KLMA 60221 mature[Golgi]  (Golgi)

6937. KLMA_60226 folding into m
   KLMA 60226 peptide → KLMA 60226 folding  (mitochondrion)

6938. KLMA_60226 Misfolding
   KLMA 60226 folding → KLMA 60226 misfolding  (mitochondrion)

6939. KLMA_60226 Misfolding
   KLMA 60226 misfolding → KLMA 60226 subunit  (mitochondrion)

6940. KLMA_60243 folding into p
   KLMA 60243 peptide → KLMA 60243 folding  (peroxisome)

6941. KLMA_60243 Misfolding
   KLMA 60243 folding → KLMA 60243 misfolding  (peroxisome)

6942. KLMA_60243 Misfolding
   KLMA 60243 misfolding → KLMA 60243 subunit  (peroxisome)

6943. KLMA_60252 folding into n
   KLMA 60252 peptide → KLMA 60252 folding  (nucleus)

6944. KLMA_60252 Misfolding
   KLMA 60252 folding → KLMA 60252 misfolding  (nucleus)

6945. KLMA_60252 Misfolding
   KLMA 60252 misfolding → KLMA 60252 subunit  (nucleus)

6946. KLMA 60256 M9 ERAD2B
   KLMA_60256_M9_misf → KLMA_60256_M9_misf_G1  (endoplasmic reticulum)

6947. KLMA 60256 M9 GPImisfoldII
   KLMA_60256_M9_misf_G3 → KLMA_60256_M9_misf_G4  (endoplasmic reticulum)

6948. KLMA_60256_M9_Survaliancecplx formation of misfoled protein_Yos9p_Hrd3p_Hrd1p_Usa1p_Der1p
   KLMA_60256_M9_misf_G4 → KLMA_60256_M9_misf_G5  (endoplasmic reticulum)

6949. KLMA_60256_degradation_misfolding_c
   KLMA 60256 misfolding → KLMA 60256 subunit  (cytoplasm)

6950. r_KLMA_60256_subunit_degradation
   822 ATP + 822 H2O + KLMA 60256 subunit → 822 H+ + 822 ADP + 822 phosphate + 48 L-glycine + 48 L-serine + 24 L-glutamate + 21 L-glutamine + 26 L-aspartate + 43 L-alanine + 31 L-asparagine + 26 L-arginine + 49 L-threonine + 13 L-cysteine + 10 L-tryptophan + 19 L-methionine + 71 L-leucine + 54 L-valine + 34 L-isoleucine + 30 L-lysine + 22 L-proline + 7 L-histidine + 37 L-phenylalanine + 21 L-tyrosine  (cytoplasm)

6951. KLMA 60256 M9 cycle accumulation
   KLMA_60256_M9_misf → KLMA_60256_M9_misf2  (endoplasmic reticulum)

6952. KLMA 60256 M8 GLNG Golgi N linked glycosylation I sec Och1p complex
   4 GDP-alpha-D-mannose[Golgi] + KLMA 60256 M8[Golgi] → 4 GDP[Golgi] + KLMA 60256 M8 GNG G1[Golgi]  (Golgi)

6953. KLMA 60256 M8 GLNG Golgi N linked glycosylation II sec MPOLI complex
   4 GDP-alpha-D-mannose[Golgi] + KLMA 60256 M8 GNG G1[Golgi] → 4 GDP[Golgi] + KLMA 60256 M8 GNG G2[Golgi]  (Golgi)

6954. KLMA 60256 M8 GLNG Golgi N linked glycosylation III sec MPoLII complex
   31.2 GDP-alpha-D-mannose[Golgi] + KLMA 60256 M8 GNG G2[Golgi] → 31.2 GDP[Golgi] + KLMA 60256 M8 GNG G3[Golgi]  (Golgi)

6955. KLMA 60256 M8 GLNG Golgi N linked glycosylation II sec Mnn1p Mnn2p Mnn5p complex
   4 GDP-alpha-D-mannose[Golgi] + KLMA 60256 M8 GNG G3[Golgi] → 4 GDP[Golgi] + KLMA 60256 M8 GNG G4[Golgi]  (Golgi)

6956. KLMA_60256_M8_GNG_G4 Mature
   KLMA 60256 M8 GNG G4[Golgi] → KLMA 60256 M8 GNG G4 mature[Golgi]  (Golgi)

6957. KLMA 60263 M9 ERAD2B
   KLMA_60263_M9_misf → KLMA_60263_M9_misf_G1  (endoplasmic reticulum)

6958. KLMA 60263 M9 GPImisfoldII
   KLMA_60263_M9_misf_G3 → KLMA_60263_M9_misf_G4  (endoplasmic reticulum)

6959. KLMA 60263 M9 sec Cue1p Ubc6p Ubc7p Hrd1p Hrd3p Der1p complex
   KLMA_60263_M9_misf_G4 → KLMA_60263_M9_misf_G5  (endoplasmic reticulum)

6960. KLMA 60263 M9 ERADM2 sec Cue1p Ubc6p Ubc7p Doa10p complex
   KLMA_60263_M9_misf_G4 → KLMA_60263_M9_misf_G5  (endoplasmic reticulum)

6961. KLMA_60263_degradation_misfolding_c
   KLMA 60263 misfolding → KLMA 60263 subunit  (cytoplasm)

6962. r_KLMA_60263_subunit_degradation
   481 ATP + 481 H2O + KLMA 60263 subunit → 481 H+ + 481 ADP + 481 phosphate + 24 L-glycine + 29 L-serine + 18 L-glutamate + 11 L-glutamine + 10 L-aspartate + 15 L-alanine + 15 L-asparagine + 9 L-arginine + 20 L-threonine + 5 L-cysteine + 6 L-tryptophan + 12 L-methionine + 42 L-leucine + 31 L-valine + 28 L-isoleucine + 12 L-lysine + 15 L-proline + 12 L-histidine + 42 L-phenylalanine + 15 L-tyrosine  (cytoplasm)

6963. KLMA 60263 M9 cycle accumulation
   KLMA_60263_M9_misf → KLMA_60263_M9_misf2  (endoplasmic reticulum)

6964. KLMA 60263 M8 GLNG Golgi N linked glycosylation I sec Och1p complex
   2 GDP-alpha-D-mannose[Golgi] + KLMA 60263 M8[Golgi] → 2 GDP[Golgi] + KLMA 60263 M8 GNG G1[Golgi]  (Golgi)

6965. KLMA 60263 M8 GLNG Golgi N linked glycosylation II sec MPOLI complex
   2 GDP-alpha-D-mannose[Golgi] + KLMA 60263 M8 GNG G1[Golgi] → 2 GDP[Golgi] + KLMA 60263 M8 GNG G2[Golgi]  (Golgi)

6966. KLMA 60263 M8 GLNG Golgi N linked glycosylation III sec MPoLII complex
   15.6 GDP-alpha-D-mannose[Golgi] + KLMA 60263 M8 GNG G2[Golgi] → 15.6 GDP[Golgi] + KLMA 60263 M8 GNG G3[Golgi]  (Golgi)

6967. KLMA 60263 M8 GLNG Golgi N linked glycosylation II sec Mnn1p Mnn2p Mnn5p complex
   2 GDP-alpha-D-mannose[Golgi] + KLMA 60263 M8 GNG G3[Golgi] → 2 GDP[Golgi] + KLMA 60263 M8 GNG G4[Golgi]  (Golgi)

6968. KLMA_60263_M8_GNG_G4 Mature
   KLMA 60263 M8 GNG G4[Golgi] → KLMA 60263 M8 GNG G4 mature[Golgi]  (Golgi)

6969. KLMA_60263_M8_GNG_G4_mature_GLER3_final demand
   KLMA_60263_mature → KLMA_60263_folding  (endoplasmic reticulum)

6970. KLMA_60271 folding into m
   KLMA 60271 peptide → KLMA 60271 folding  (mitochondrion)

6971. KLMA_60271 Misfolding
   KLMA 60271 folding → KLMA 60271 misfolding  (mitochondrion)

6972. KLMA_60271 Misfolding
   KLMA 60271 misfolding → KLMA 60271 subunit  (mitochondrion)

6973. KLMA_60275_ERAD2B
   KLMA_60275_misf → KLMA_60275_misf_G1  (endoplasmic reticulum)

6974. KLMA_60275_ER no real function3
   KLMA_60275_misf_G1 → KLMA_60275_misf_G2  (endoplasmic reticulum)

6975. KLMA_60275_ER no real function4
   KLMA_60275_misf_G2 → KLMA_60275_misf_G3  (endoplasmic reticulum)

6976. KLMA 60275 GPImisfoldII
   KLMA_60275_misf_G3 → KLMA_60275_misf_G4  (endoplasmic reticulum)

6977. KLMA_60275_Survaliancecplx formation of misfoled protein_Yos9p_Hrd3p_Hrd1p_Usa1p_Der1p
   KLMA_60275_misf_G4 → KLMA_60275_misf_G5  (endoplasmic reticulum)

6978. KLMA 60275 ERAD sec Dsk2p Rad23p Uba1p complex
   KLMA 60275 misf G6 → KLMA 60275 misfolding  (cytoplasm)

6979. KLMA_60275_degradation_misfolding_c
   KLMA 60275 misfolding → KLMA 60275 subunit  (cytoplasm)

6980. r_KLMA_60275_subunit_degradation
   581 ATP + 581 H2O + KLMA 60275 subunit → 581 H+ + 581 ADP + 581 phosphate + 25 L-glycine + 27 L-serine + 18 L-glutamate + 11 L-glutamine + 16 L-aspartate + 26 L-alanine + 20 L-asparagine + 14 L-arginine + 32 L-threonine + 11 L-cysteine + 5 L-tryptophan + 10 L-methionine + 50 L-leucine + 31 L-valine + 36 L-isoleucine + 31 L-lysine + 16 L-proline + 11 L-histidine + 39 L-phenylalanine + 19 L-tyrosine  (cytoplasm)

6981. KLMA_60275_cycle_accumulation
   KLMA_60275_misf → KLMA_60275_misf2  (endoplasmic reticulum)

6982. KLMA_60275 Mature
   KLMA_60275[Golgi] → KLMA 60275 mature[Golgi]  (Golgi)

6983. KLMA 60281 GPI G6 M9 ERAD2B
   KLMA_60281_GPI_G6_M9_misf → KLMA_60281_GPI_G6_M9_misf_G1  (endoplasmic reticulum)

6984. KLMA 60281 GPI G6 M9 sec Cue1p Ubc6p Ubc7p Hrd1p Hrd3p Der1p complex
   KLMA_60281_GPI_G6_M9_misf_G4 → KLMA_60281_GPI_G6_M9_misf_G5  (endoplasmic reticulum)

6985. KLMA 60281 GPI G6 M9 ERADM2 sec Cue1p Ubc6p Ubc7p Doa10p complex
   KLMA_60281_GPI_G6_M9_misf_G4 → KLMA_60281_GPI_G6_M9_misf_G5  (endoplasmic reticulum)

6986. KLMA_60281_degradation_misfolding_c
   KLMA 60281 misfolding → KLMA 60281 subunit  (cytoplasm)

6987. r_KLMA_60281_subunit_degradation
   500 ATP + 500 H2O + KLMA 60281 subunit → 500 H+ + 500 ADP + 500 phosphate + 19 L-glycine + 32 L-serine + 28 L-glutamate + 11 L-glutamine + 22 L-aspartate + 19 L-alanine + 19 L-asparagine + 15 L-arginine + 20 L-threonine + 11 L-cysteine + 5 L-tryptophan + 7 L-methionine + 37 L-leucine + 23 L-valine + 34 L-isoleucine + 21 L-lysine + 17 L-proline + 9 L-histidine + 23 L-phenylalanine + 14 L-tyrosine  (cytoplasm)

6988. KLMA 60281 GPI G6 M9 cycle accumulation
   KLMA_60281_GPI_G6_M9_misf → KLMA_60281_GPI_G6_M9_misf2  (endoplasmic reticulum)

6989. KLMA 60281 GPI G6 M8 GLNG Golgi N linked glycosylation I sec Och1p complex
   GDP-alpha-D-mannose[Golgi] + KLMA 60281 GPI G6 M8[Golgi] → GDP[Golgi] + KLMA 60281 GPI G6 M8 GNG G1[Golgi]  (Golgi)

6990. KLMA 60281 GPI G6 M8 GLNG Golgi N linked glycosylation II sec MPOLI complex
   GDP-alpha-D-mannose[Golgi] + KLMA 60281 GPI G6 M8 GNG G1[Golgi] → GDP[Golgi] + KLMA 60281 GPI G6 M8 GNG G2[Golgi]  (Golgi)

6991. KLMA 60281 GPI G6 M8 GLNG Golgi N linked glycosylation III sec MPoLII complex
   7.8 GDP-alpha-D-mannose[Golgi] + KLMA 60281 GPI G6 M8 GNG G2[Golgi] → 7.8 GDP[Golgi] + KLMA 60281 GPI G6 M8 GNG G3[Golgi]  (Golgi)

6992. KLMA 60281 GPI G6 M8 GLNG Golgi N linked glycosylation II sec Mnn1p Mnn2p Mnn5p complex
   GDP-alpha-D-mannose[Golgi] + KLMA 60281 GPI G6 M8 GNG G3[Golgi] → GDP[Golgi] + KLMA 60281 GPI G6 M8 GNG G4[Golgi]  (Golgi)

6993. KLMA_60281_GPI_G6_M8_GNG_G4 Mature
   KLMA 60281 GPI G6 M8 GNG G4[Golgi] → KLMA 60281 GPI G6 M8 GNG G4 mature[Golgi]  (Golgi)

6994. KLMA_60281_GPI_G6_M8_GNG_G4_mature_GLER3_final demand
   KLMA_60281_mature → KLMA_60281_folding  (endoplasmic reticulum)

6995. KLMA_60284 folding into n
   KLMA 60284 peptide → KLMA 60284 folding  (nucleus)

6996. KLMA_60284 Misfolding
   KLMA 60284 folding → KLMA 60284 misfolding  (nucleus)

6997. KLMA_60284 Misfolding
   KLMA 60284 misfolding → KLMA 60284 subunit  (nucleus)

6998. KLMA_60294_ERAD2B
   KLMA_60294_misf → KLMA_60294_misf_G1  (endoplasmic reticulum)

6999. KLMA_60294_ER no real function3
   KLMA_60294_misf_G1 → KLMA_60294_misf_G2  (endoplasmic reticulum)

7000. KLMA_60294_ER no real function4
   KLMA_60294_misf_G2 → KLMA_60294_misf_G3  (endoplasmic reticulum)

7001. KLMA 60294 GPImisfoldII
   KLMA_60294_misf_G3 → KLMA_60294_misf_G4  (endoplasmic reticulum)

7002. KLMA_60294_Survaliancecplx formation of misfoled protein_Yos9p_Hrd3p_Hrd1p_Usa1p_Der1p
   KLMA_60294_misf_G4 → KLMA_60294_misf_G5  (endoplasmic reticulum)

7003. KLMA 60294 ERAD sec Dsk2p Rad23p Uba1p complex
   KLMA 60294 misf G6 → KLMA 60294 misfolding  (cytoplasm)

7004. KLMA_60294_degradation_misfolding_c
   KLMA 60294 misfolding → KLMA 60294 subunit  (cytoplasm)

7005. r_KLMA_60294_subunit_degradation
   235 ATP + 235 H2O + KLMA 60294 subunit → 235 H+ + 235 ADP + 235 phosphate + 12 L-glycine + 16 L-serine + 6 L-glutamate + L-glutamine + 7 L-aspartate + 14 L-alanine + 5 L-asparagine + 9 L-arginine + 11 L-threonine + L-cysteine + 4 L-tryptophan + 4 L-methionine + 21 L-leucine + 8 L-valine + 17 L-isoleucine + 9 L-lysine + 14 L-proline + 4 L-histidine + 8 L-phenylalanine + 11 L-tyrosine  (cytoplasm)

7006. KLMA_60294_cycle_accumulation
   KLMA_60294_misf → KLMA_60294_misf2  (endoplasmic reticulum)

7007. KLMA_60294 Mature
   KLMA_60294[Golgi] → KLMA 60294 mature[Golgi]  (Golgi)

7008. KLMA 60323 M9 ERAD2B
   KLMA_60323_M9_misf → KLMA_60323_M9_misf_G1  (endoplasmic reticulum)

7009. KLMA 60323 M9 GPImisfoldII
   KLMA_60323_M9_misf_G3 → KLMA_60323_M9_misf_G4  (endoplasmic reticulum)

7010. KLMA_60323_M9_Survaliancecplx formation of misfoled protein_Yos9p_Hrd3p_Hrd1p_Usa1p_Der1p
   KLMA_60323_M9_misf_G4 → KLMA_60323_M9_misf_G5  (endoplasmic reticulum)

7011. KLMA_60323_degradation_misfolding_c
   KLMA 60323 misfolding → KLMA 60323 subunit  (cytoplasm)

7012. r_KLMA_60323_subunit_degradation
   858 ATP + 858 H2O + KLMA 60323 subunit → 858 H+ + 858 ADP + 858 phosphate + 44 L-glycine + 69 L-serine + 36 L-glutamate + 19 L-glutamine + 37 L-aspartate + 37 L-alanine + 34 L-asparagine + 40 L-arginine + 43 L-threonine + 7 L-cysteine + 2 L-tryptophan + 20 L-methionine + 56 L-leucine + 54 L-valine + 32 L-isoleucine + 28 L-lysine + 39 L-proline + 18 L-histidine + 28 L-phenylalanine + 18 L-tyrosine  (cytoplasm)

7013. KLMA 60323 M9 cycle accumulation
   KLMA_60323_M9_misf → KLMA_60323_M9_misf2  (endoplasmic reticulum)

7014. KLMA 60323 M8 GLNG Golgi N linked glycosylation I sec Och1p complex
   3 GDP-alpha-D-mannose[Golgi] + KLMA 60323 M8[Golgi] → 3 GDP[Golgi] + KLMA 60323 M8 GNG G1[Golgi]  (Golgi)

7015. KLMA 60323 M8 GLNG Golgi N linked glycosylation II sec MPOLI complex
   3 GDP-alpha-D-mannose[Golgi] + KLMA 60323 M8 GNG G1[Golgi] → 3 GDP[Golgi] + KLMA 60323 M8 GNG G2[Golgi]  (Golgi)

7016. KLMA 60323 M8 GLNG Golgi N linked glycosylation III sec MPoLII complex
   23.4 GDP-alpha-D-mannose[Golgi] + KLMA 60323 M8 GNG G2[Golgi] → 23.4 GDP[Golgi] + KLMA 60323 M8 GNG G3[Golgi]  (Golgi)

7017. KLMA 60323 M8 GLNG Golgi N linked glycosylation II sec Mnn1p Mnn2p Mnn5p complex
   3 GDP-alpha-D-mannose[Golgi] + KLMA 60323 M8 GNG G3[Golgi] → 3 GDP[Golgi] + KLMA 60323 M8 GNG G4[Golgi]  (Golgi)

7018. KLMA_60323_M8_GNG_G4 Mature
   KLMA 60323 M8 GNG G4[Golgi] → KLMA 60323 M8 GNG G4 mature[Golgi]  (Golgi)

7019. KLMA 60327 M9 ERAD2B
   KLMA_60327_M9_misf → KLMA_60327_M9_misf_G1  (endoplasmic reticulum)

7020. KLMA 60327 M9 GPImisfoldII
   KLMA_60327_M9_misf_G3 → KLMA_60327_M9_misf_G4  (endoplasmic reticulum)

7021. KLMA_60327_M9_Survaliancecplx formation of misfoled protein_Yos9p_Hrd3p_Hrd1p_Usa1p_Der1p
   KLMA_60327_M9_misf_G4 → KLMA_60327_M9_misf_G5  (endoplasmic reticulum)

7022. KLMA_60327_degradation_misfolding_c
   KLMA 60327 misfolding → KLMA 60327 subunit  (cytoplasm)

7023. r_KLMA_60327_subunit_degradation
   880 ATP + 880 H2O + KLMA 60327 subunit → 880 H+ + 880 ADP + 880 phosphate + 38 L-glycine + 30 L-serine + 37 L-glutamate + 20 L-glutamine + 48 L-aspartate + 46 L-alanine + 34 L-asparagine + 28 L-arginine + 46 L-threonine + 11 L-cysteine + 6 L-tryptophan + 19 L-methionine + 54 L-leucine + 48 L-valine + 36 L-isoleucine + 44 L-lysine + 45 L-proline + 18 L-histidine + 27 L-phenylalanine + 43 L-tyrosine  (cytoplasm)

7024. KLMA 60327 M9 cycle accumulation
   KLMA_60327_M9_misf → KLMA_60327_M9_misf2  (endoplasmic reticulum)

7025. KLMA 60327 M8 GLNG Golgi N linked glycosylation I sec Och1p complex
   2 GDP-alpha-D-mannose[Golgi] + KLMA 60327 M8[Golgi] → 2 GDP[Golgi] + KLMA 60327 M8 GNG G1[Golgi]  (Golgi)

7026. KLMA 60327 M8 GLNG Golgi N linked glycosylation II sec MPOLI complex
   2 GDP-alpha-D-mannose[Golgi] + KLMA 60327 M8 GNG G1[Golgi] → 2 GDP[Golgi] + KLMA 60327 M8 GNG G2[Golgi]  (Golgi)

7027. KLMA 60327 M8 GLNG Golgi N linked glycosylation III sec MPoLII complex
   15.6 GDP-alpha-D-mannose[Golgi] + KLMA 60327 M8 GNG G2[Golgi] → 15.6 GDP[Golgi] + KLMA 60327 M8 GNG G3[Golgi]  (Golgi)

7028. KLMA 60327 M8 GLNG Golgi N linked glycosylation II sec Mnn1p Mnn2p Mnn5p complex
   2 GDP-alpha-D-mannose[Golgi] + KLMA 60327 M8 GNG G3[Golgi] → 2 GDP[Golgi] + KLMA 60327 M8 GNG G4[Golgi]  (Golgi)

7029. KLMA_60327_M8_GNG_G4 Mature
   KLMA 60327 M8 GNG G4[Golgi] → KLMA 60327 M8 GNG G4 mature[Golgi]  (Golgi)

7030. KLMA_60335 folding into m
   KLMA 60335 peptide → KLMA 60335 folding  (mitochondrion)

7031. KLMA_60335 Misfolding
   KLMA 60335 folding → KLMA 60335 misfolding  (mitochondrion)

7032. KLMA_60335 Misfolding
   KLMA 60335 misfolding → KLMA 60335 subunit  (mitochondrion)

7033. KLMA_60338_ERAD2B
   KLMA_60338_misf → KLMA_60338_misf_G1  (endoplasmic reticulum)

7034. KLMA_60338_ER no real function3
   KLMA_60338_misf_G1 → KLMA_60338_misf_G2  (endoplasmic reticulum)

7035. KLMA_60338_ER no real function4
   KLMA_60338_misf_G2 → KLMA_60338_misf_G3  (endoplasmic reticulum)

7036. KLMA 60338 GPImisfoldII
   KLMA_60338_misf_G3 → KLMA_60338_misf_G4  (endoplasmic reticulum)

7037. KLMA_60338_Survaliancecplx formation of misfoled protein_Yos9p_Hrd3p_Hrd1p_Usa1p_Der1p
   KLMA_60338_misf_G4 → KLMA_60338_misf_G5  (endoplasmic reticulum)

7038. KLMA 60338 ERAD sec Dsk2p Rad23p Uba1p complex
   KLMA 60338 misf G6 → KLMA 60338 misfolding  (cytoplasm)

7039. KLMA_60338_degradation_misfolding_c
   KLMA 60338 misfolding → KLMA 60338 subunit  (cytoplasm)

7040. r_KLMA_60338_subunit_degradation
   486 ATP + 486 H2O + KLMA 60338 subunit → 486 H+ + 486 ADP + 486 phosphate + 28 L-glycine + 26 L-serine + 15 L-glutamate + 12 L-glutamine + 12 L-aspartate + 30 L-alanine + 13 L-asparagine + 21 L-arginine + 19 L-threonine + 6 L-cysteine + 7 L-tryptophan + 11 L-methionine + 32 L-leucine + 22 L-valine + 29 L-isoleucine + 22 L-lysine + 18 L-proline + 12 L-histidine + 21 L-phenylalanine + 19 L-tyrosine  (cytoplasm)

7041. KLMA_60338_cycle_accumulation
   KLMA_60338_misf → KLMA_60338_misf2  (endoplasmic reticulum)

7042. KLMA_60338 Mature
   KLMA_60338[Golgi] → KLMA 60338 mature[Golgi]  (Golgi)

7043. KLMA_60357 folding into m
   KLMA 60357 peptide → KLMA 60357 folding  (mitochondrion)

7044. KLMA_60357 Misfolding
   KLMA 60357 folding → KLMA 60357 misfolding  (mitochondrion)

7045. KLMA_60357 Misfolding
   KLMA 60357 misfolding → KLMA 60357 subunit  (mitochondrion)

7046. KLMA 60361 M9 ERAD2B
   KLMA_60361_M9_misf → KLMA_60361_M9_misf_G1  (endoplasmic reticulum)

7047. KLMA 60361 M9 GPImisfoldII
   KLMA_60361_M9_misf_G3 → KLMA_60361_M9_misf_G4  (endoplasmic reticulum)

7048. KLMA_60361_M9_Survaliancecplx formation of misfoled protein_Yos9p_Hrd3p_Hrd1p_Usa1p_Der1p
   KLMA_60361_M9_misf_G4 → KLMA_60361_M9_misf_G5  (endoplasmic reticulum)

7049. KLMA_60361_degradation_misfolding_c
   KLMA 60361 misfolding → KLMA 60361 subunit  (cytoplasm)

7050. r_KLMA_60361_subunit_degradation
   738 ATP + 738 H2O + KLMA 60361 subunit → 738 H+ + 738 ADP + 738 phosphate + 30 L-glycine + 41 L-serine + 21 L-glutamate + 8 L-glutamine + 20 L-aspartate + 31 L-alanine + 28 L-asparagine + 32 L-arginine + 21 L-threonine + 8 L-cysteine + 20 L-tryptophan + 20 L-methionine + 70 L-leucine + 38 L-valine + 39 L-isoleucine + 26 L-lysine + 28 L-proline + 13 L-histidine + 45 L-phenylalanine + 30 L-tyrosine  (cytoplasm)

7051. KLMA 60361 M9 cycle accumulation
   KLMA_60361_M9_misf → KLMA_60361_M9_misf2  (endoplasmic reticulum)

7052. KLMA 60361 M8 GLNG Golgi N linked glycosylation I sec Och1p complex
   3 GDP-alpha-D-mannose[Golgi] + KLMA 60361 M8[Golgi] → 3 GDP[Golgi] + KLMA 60361 M8 GNG G1[Golgi]  (Golgi)

7053. KLMA 60361 M8 GLNG Golgi N linked glycosylation II sec MPOLI complex
   3 GDP-alpha-D-mannose[Golgi] + KLMA 60361 M8 GNG G1[Golgi] → 3 GDP[Golgi] + KLMA 60361 M8 GNG G2[Golgi]  (Golgi)

7054. KLMA 60361 M8 GLNG Golgi N linked glycosylation III sec MPoLII complex
   23.4 GDP-alpha-D-mannose[Golgi] + KLMA 60361 M8 GNG G2[Golgi] → 23.4 GDP[Golgi] + KLMA 60361 M8 GNG G3[Golgi]  (Golgi)

7055. KLMA 60361 M8 GLNG Golgi N linked glycosylation II sec Mnn1p Mnn2p Mnn5p complex
   3 GDP-alpha-D-mannose[Golgi] + KLMA 60361 M8 GNG G3[Golgi] → 3 GDP[Golgi] + KLMA 60361 M8 GNG G4[Golgi]  (Golgi)

7056. KLMA_60361_M8_GNG_G4 Mature
   KLMA 60361 M8 GNG G4[Golgi] → KLMA 60361 M8 GNG G4 mature[Golgi]  (Golgi)

7057. KLMA_60370_ERAD2B
   KLMA_60370_misf → KLMA_60370_misf_G1  (endoplasmic reticulum)

7058. KLMA_60370_ER no real function3
   KLMA_60370_misf_G1 → KLMA_60370_misf_G2  (endoplasmic reticulum)

7059. KLMA_60370_ER no real function4
   KLMA_60370_misf_G2 → KLMA_60370_misf_G3  (endoplasmic reticulum)

7060. KLMA 60370 GPImisfoldII
   KLMA_60370_misf_G3 → KLMA_60370_misf_G4  (endoplasmic reticulum)

7061. KLMA_60370_Survaliancecplx formation of misfoled protein_Yos9p_Hrd3p_Hrd1p_Usa1p_Der1p
   KLMA_60370_misf_G4 → KLMA_60370_misf_G5  (endoplasmic reticulum)

7062. KLMA 60370 ERAD sec Dsk2p Rad23p Uba1p complex
   KLMA 60370 misf G6 → KLMA 60370 misfolding  (cytoplasm)

7063. KLMA_60370_degradation_misfolding_c
   KLMA 60370 misfolding → KLMA 60370 subunit  (cytoplasm)

7064. r_KLMA_60370_subunit_degradation
   131 ATP + 131 H2O + KLMA 60370 subunit → 131 H+ + 131 ADP + 131 phosphate + 7 L-glycine + 4 L-serine + 3 L-glutamate + 3 L-glutamine + 4 L-aspartate + 11 L-alanine + 4 L-asparagine + 2 L-arginine + 6 L-threonine + L-cysteine + L-tryptophan + 4 L-methionine + 11 L-leucine + 7 L-valine + 5 L-isoleucine + 7 L-lysine + 5 L-proline + 4 L-histidine + 6 L-phenylalanine + 7 L-tyrosine  (cytoplasm)

7065. KLMA_60370_cycle_accumulation
   KLMA_60370_misf → KLMA_60370_misf2  (endoplasmic reticulum)

7066. KLMA_60370 Mature
   KLMA_60370[Golgi] → KLMA 60370 mature[Golgi]  (Golgi)

7067. KLMA_60393 folding into m
   KLMA 60393 peptide → KLMA 60393 folding  (mitochondrion)

7068. KLMA_60393 Misfolding
   KLMA 60393 folding → KLMA 60393 misfolding  (mitochondrion)

7069. KLMA_60393 Misfolding
   KLMA 60393 misfolding → KLMA 60393 subunit  (mitochondrion)

7070. KLMA_60401 folding into p
   KLMA 60401 peptide → KLMA 60401 folding  (peroxisome)

7071. KLMA_60401 Misfolding
   KLMA 60401 folding → KLMA 60401 misfolding  (peroxisome)

7072. KLMA_60401 Misfolding
   KLMA 60401 misfolding → KLMA 60401 subunit  (peroxisome)

7073. KLMA_60414_ERAD2B
   KLMA_60414_misf → KLMA_60414_misf_G1  (endoplasmic reticulum)

7074. KLMA_60414_ER no real function3
   KLMA_60414_misf_G1 → KLMA_60414_misf_G2  (endoplasmic reticulum)

7075. KLMA_60414_ER no real function4
   KLMA_60414_misf_G2 → KLMA_60414_misf_G3  (endoplasmic reticulum)

7076. KLMA 60414 GPImisfoldII
   KLMA_60414_misf_G3 → KLMA_60414_misf_G4  (endoplasmic reticulum)

7077. KLMA_60414_Survaliancecplx formation of misfoled protein_Yos9p_Hrd3p_Hrd1p_Usa1p_Der1p
   KLMA_60414_misf_G4 → KLMA_60414_misf_G5  (endoplasmic reticulum)

7078. KLMA 60414 ERAD sec Dsk2p Rad23p Uba1p complex
   KLMA 60414 misf G6 → KLMA 60414 misfolding  (cytoplasm)

7079. KLMA_60414_degradation_misfolding_c
   KLMA 60414 misfolding → KLMA 60414 subunit  (cytoplasm)

7080. r_KLMA_60414_subunit_degradation
   655 ATP + 655 H2O + KLMA 60414 subunit → 655 H+ + 655 ADP + 655 phosphate + 34 L-glycine + 37 L-serine + 22 L-glutamate + 11 L-glutamine + 15 L-aspartate + 46 L-alanine + 18 L-asparagine + 14 L-arginine + 24 L-threonine + 13 L-cysteine + 4 L-tryptophan + 23 L-methionine + 52 L-leucine + 40 L-valine + 43 L-isoleucine + 33 L-lysine + 15 L-proline + 10 L-histidine + 28 L-phenylalanine + 23 L-tyrosine  (cytoplasm)

7081. KLMA_60414_cycle_accumulation
   KLMA_60414_misf → KLMA_60414_misf2  (endoplasmic reticulum)

7082. KLMA_60414 Mature
   KLMA_60414[Golgi] → KLMA 60414 mature[Golgi]  (Golgi)

7083. KLMA 60417 M9 ERAD2B
   KLMA_60417_M9_misf → KLMA_60417_M9_misf_G1  (endoplasmic reticulum)

7084. KLMA 60417 M9 GPImisfoldII
   KLMA_60417_M9_misf_G3 → KLMA_60417_M9_misf_G4  (endoplasmic reticulum)

7085. KLMA_60417_M9_Survaliancecplx formation of misfoled protein_Yos9p_Hrd3p_Hrd1p_Usa1p_Der1p
   KLMA_60417_M9_misf_G4 → KLMA_60417_M9_misf_G5  (endoplasmic reticulum)

7086. KLMA_60417_degradation_misfolding_c
   KLMA 60417 misfolding → KLMA 60417 subunit  (cytoplasm)

7087. r_KLMA_60417_subunit_degradation
   668 ATP + 668 H2O + KLMA 60417 subunit → 668 H+ + 668 ADP + 668 phosphate + 19 L-glycine + 29 L-serine + 29 L-glutamate + 18 L-glutamine + 33 L-aspartate + 34 L-alanine + 18 L-asparagine + 18 L-arginine + 25 L-threonine + 11 L-cysteine + 10 L-tryptophan + 22 L-methionine + 41 L-leucine + 40 L-valine + 34 L-isoleucine + 43 L-lysine + 29 L-proline + 10 L-histidine + 29 L-phenylalanine + 23 L-tyrosine  (cytoplasm)

7088. KLMA 60417 M9 cycle accumulation
   KLMA_60417_M9_misf → KLMA_60417_M9_misf2  (endoplasmic reticulum)

7089. KLMA 60417 M8 GLNG Golgi N linked glycosylation I sec Och1p complex
   GDP-alpha-D-mannose[Golgi] + KLMA 60417 M8[Golgi] → GDP[Golgi] + KLMA 60417 M8 GNG G1[Golgi]  (Golgi)

7090. KLMA 60417 M8 GLNG Golgi N linked glycosylation II sec MPOLI complex
   GDP-alpha-D-mannose[Golgi] + KLMA 60417 M8 GNG G1[Golgi] → GDP[Golgi] + KLMA 60417 M8 GNG G2[Golgi]  (Golgi)

7091. KLMA 60417 M8 GLNG Golgi N linked glycosylation III sec MPoLII complex
   7.8 GDP-alpha-D-mannose[Golgi] + KLMA 60417 M8 GNG G2[Golgi] → 7.8 GDP[Golgi] + KLMA 60417 M8 GNG G3[Golgi]  (Golgi)

7092. KLMA 60417 M8 GLNG Golgi N linked glycosylation II sec Mnn1p Mnn2p Mnn5p complex
   GDP-alpha-D-mannose[Golgi] + KLMA 60417 M8 GNG G3[Golgi] → GDP[Golgi] + KLMA 60417 M8 GNG G4[Golgi]  (Golgi)

7093. KLMA_60417_M8_GNG_G4 Mature
   KLMA 60417 M8 GNG G4[Golgi] → KLMA 60417 M8 GNG G4 mature[Golgi]  (Golgi)

7094. KLMA_60417_M8_GNG_G4_mature_GLER3_final demand
   KLMA_60417_mature → KLMA_60417_folding  (endoplasmic reticulum)

7095. KLMA 60419 GPI G6 OG M1 M9 ERAD2B
   KLMA_60419_GPI_G6_OG_M1_M9_misf → KLMA_60419_GPI_G6_OG_M1_M9_misf_G1  (endoplasmic reticulum)

7096. KLMA 60419 GPI G6 OG M1 M9 sec Cue1p Ubc6p Ubc7p Hrd1p Hrd3p Der1p complex
   KLMA_60419_GPI_G6_OG_M1_M9_misf_G4 → KLMA_60419_GPI_G6_OG_M1_M9_misf_G5  (endoplasmic reticulum)

7097. KLMA 60419 GPI G6 OG M1 M9 ERADM2 sec Cue1p Ubc6p Ubc7p Doa10p complex
   KLMA_60419_GPI_G6_OG_M1_M9_misf_G4 → KLMA_60419_GPI_G6_OG_M1_M9_misf_G5  (endoplasmic reticulum)

7098. KLMA_60419_degradation_misfolding_c
   KLMA 60419 misfolding → KLMA 60419 subunit  (cytoplasm)

7099. r_KLMA_60419_subunit_degradation
   685 ATP + 685 H2O + KLMA 60419 subunit → 685 H+ + 685 ADP + 685 phosphate + 25 L-glycine + 49 L-serine + 19 L-glutamate + 9 L-glutamine + 18 L-aspartate + 34 L-alanine + 23 L-asparagine + 13 L-arginine + 29 L-threonine + 4 L-cysteine + 5 L-tryptophan + 15 L-methionine + 80 L-leucine + 38 L-valine + 50 L-isoleucine + 26 L-lysine + 27 L-proline + 7 L-histidine + 40 L-phenylalanine + 17 L-tyrosine  (cytoplasm)

7100. KLMA 60419 GPI G6 OG M1 M9 cycle accumulation
   KLMA_60419_GPI_G6_OG_M1_M9_misf → KLMA_60419_GPI_G6_OG_M1_M9_misf2  (endoplasmic reticulum)

7101. KLMA 60419 GPI G6 OG M1 M8 GLNG Golgi N linked glycosylation I sec Och1p complex
   9 GDP-alpha-D-mannose[Golgi] + KLMA 60419 GPI G6 OG M1 M8[Golgi] → 9 GDP[Golgi] + KLMA 60419 GPI G6 OG M1 M8 GNG G1[Golgi]  (Golgi)

7102. KLMA 60419 GPI G6 OG M1 M8 GLNG Golgi N linked glycosylation II sec MPOLI complex
   9 GDP-alpha-D-mannose[Golgi] + KLMA 60419 GPI G6 OG M1 M8 GNG G1[Golgi] → 9 GDP[Golgi] + KLMA 60419 GPI G6 OG M1 M8 GNG G2[Golgi]  (Golgi)

7103. KLMA 60419 GPI G6 OG M1 M8 GLNG Golgi N linked glycosylation III sec MPoLII complex
   70.2 GDP-alpha-D-mannose[Golgi] + KLMA 60419 GPI G6 OG M1 M8 GNG G2[Golgi] → 70.2 GDP[Golgi] + KLMA 60419 GPI G6 OG M1 M8 GNG G3[Golgi]  (Golgi)

7104. KLMA 60419 GPI G6 OG M1 M8 GLNG Golgi N linked glycosylation II sec Mnn1p Mnn2p Mnn5p complex
   9 GDP-alpha-D-mannose[Golgi] + KLMA 60419 GPI G6 OG M1 M8 GNG G3[Golgi] → 9 GDP[Golgi] + KLMA 60419 GPI G6 OG M1 M8 GNG G4[Golgi]  (Golgi)

7105. KLMA 60419 GPI G6 OG M1 M8 GNG G4 GLOG Golgi O linked manosylation I sec Kre2p ktr1p ktr3p complex
   3 GDP-alpha-D-mannose[Golgi] + KLMA 60419 GPI G6 OG M1 M8 GNG G4[Golgi] → 3 GDP[Golgi] + KLMA 60419 GPI G6 OG M1 M8 GNG G4 GOG G1[Golgi]  (Golgi)

7106. KLMA 60419 GPI G6 OG M1 M8 GNG G4 GLOG Golgi O linked manosylation II sec Mnn1p complex
   2 GDP-alpha-D-mannose[Golgi] + KLMA 60419 GPI G6 OG M1 M8 GNG G4 GOG G1[Golgi] → 2 GDP[Golgi] + KLMA 60419 GPI G6 OG M1 M8 GNG G4 GOG G2[Golgi]  (Golgi)

7107. KLMA_60419_GPI_G6_OG_M1_M8_GNG_G4_GOG_G2 Mature
   KLMA 60419 GPI G6 OG M1 M8 GNG G4 GOG G2[Golgi] → KLMA 60419 GPI G6 OG M1 M8 GNG G4 GOG G2 mature[Golgi]  (Golgi)

7108. KLMA_60419_GPI_G6_OG_M1_M8_GNG_G4_GOG_G2_mature_GLER3_final demand
   KLMA_60419_mature → KLMA_60419_folding  (endoplasmic reticulum)

7109. KLMA_60420_DSB_PDI_II_PDI1_ERV2_Ero1p_complex Formation of folding complex with Kar2ATP and disulfide bond formation
   PDI-ox + KLMA_60420_Kar2ATPcplx → PDI + KLMA_60420_DSB  (endoplasmic reticulum)

7110. KLMA_60420_DSB_ER no real function3
   KLMA_60420_DSB_misf_G1 → KLMA_60420_DSB_misf_G2  (endoplasmic reticulum)

7111. KLMA_60420_DSB_ER no real function4
   KLMA_60420_DSB_misf_G2 → KLMA_60420_DSB_misf_G3  (endoplasmic reticulum)

7112. KLMA 60420 DSB GPImisfoldII
   KLMA_60420_DSB_misf_G3 → KLMA_60420_DSB_misf_G4  (endoplasmic reticulum)

7113. KLMA_60420_DSB_Survaliancecplx formation of misfoled protein_Yos9p_Hrd3p_Hrd1p_Usa1p_Der1p
   KLMA_60420_DSB_misf_G4 → KLMA_60420_DSB_misf_G5  (endoplasmic reticulum)

7114. KLMA 60420 DSB ERAD sec Dsk2p Rad23p Uba1p complex
   KLMA 60420 DSB misf G6 → KLMA 60420 misfolding  (cytoplasm)

7115. KLMA_60420_degradation_misfolding_c
   KLMA 60420 misfolding → KLMA 60420 subunit  (cytoplasm)